One subsystem of pviv (Chenmengpin/computational-biology), a genome-scale metabolic model of an organism or community that the file does not name: 4 reactions and 1 gene.

reaction | equation | compartment | EC | gene rule | PMID
ceramide glucosyltransferase | N-(octadecanoyl)-sphing-4-enine + UDPglucose -> N-(-9Z-octadecanoyl)-1-_-glucosyl-sphing-4-enine + H+ + UDP | cytosol | - | PVX_092685 | -
UGCG 18 1 18 0 9z | N-(octadecanoyl)-sphing-4-enine + UDPglucose -> N-(octadecanoyl)-1-_-glucosyl-sphing-4-enine + H+ + UDP | cytosol | - | PVX_092685 | -
UGCG 18 1 24 0 | N-(tetracosanoyl)-sphing-4-enine + UDPglucose -> N-(tetracosanoyl)-1-_-glucosyl-sphing-4-enine + H+ + UDP | cytosol | - | PVX_092685 | -
UGCG 18 1 16 0 | N-(hexadecanoyl)-sphing-4-enine + UDPglucose -> N-(hexadecanoyl)-1-_-glucosyl-sphing-4-enine + H+ + UDP | cytosol | - | PVX_092685 | -

Subsystem: Sphingomyelin and ceramide metabolism;Dolichol metabolism